KBase model GCF_000756615.1: Cofactor and Prosthetic Group Biosynthesis
Organism: Paenibacillus durus
4 reactions and 12 genes.
The model file names no subsystems; reactions are grouped by the subsystem or pathway that their identifiers have in BiGG, VMH, KEGG or MetaCyc, so a group may be only a fragment of its pathway.

- NADH + H+ + 2-C-methyl-D-erythritol2-4-cyclodiphosphate -> H2O + NAD + 1-Hydroxy-2-methyl-2-butenyl 4-diphosphate in the cytosol. 2C-methyl-D-erythritol 2,4 cyclodiphosphate dehydratase, encoded by PDUR_RS20120.
- ATP + L-Tyrosine + L-Cysteine + 1-deoxy-D-xylulose5-phosphate -> H2O + CO2 + PPi + AMP + L-Alanine + 2 H+ + 4-Methyl-5--2-phosphoethyl-thiazole + 4-Hydroxy-benzylalcohol in the cytosol. thiazole phosphate synthesis, encoded by PDUR_RS26755 and PDUR_RS20270 and PDUR_RS19180 and PDUR_RS09450 and PDUR_RS09445 and PDUR_RS25025 and PDUR_RS09455 and PDUR_RS15060 and PDUR_RS03150 and PDUR_RS19675.
- S-Adenosyl-L-methionine + 2 H+ + Cobalt-precorrin 2 <-> S-Adenosyl-homocysteine + Cobalt-precorrin 3 in the cytosol. Cobalt-precorrin-2 C(20)-methyltransferase (EC 2.1.1.151), encoded by PDUR_RS09720.
- S-Adenosyl-L-methionine + 2-Demethylmenaquinone 8 -> S-Adenosyl-homocysteine + H+ + Menaquinone 8 in the cytosol. S-adenosylmethione:2-demethylmenaquinone methyltransferase, no gene assigned.

Genes: PDUR_RS20120, PDUR_RS26755, PDUR_RS20270, PDUR_RS19180, PDUR_RS09450, PDUR_RS09445, PDUR_RS25025, PDUR_RS09455, PDUR_RS15060, PDUR_RS03150, PDUR_RS19675, PDUR_RS09720